One subsystem of EMBL GEMs Bacillus timonensis MM10403188, a genome-scale metabolic model of Bacillus timonensis MM10403188: 7 reactions and 4 genes.
The model file names no subsystems; reactions are grouped by the subsystem or pathway that their identifiers have in BiGG, VMH, KEGG or MetaCyc, so a group may be only a fragment of its pathway.

reaction | equation | compartment | EC | gene rule | PMID
4 hydroxyphenylacetate 3 monooxygenase FADH2 | FADH2 + O2 + 4-Hydroxyphenylacetate => FAD + H2O + 3-4-Dihydroxyphenylacetate | cytosol | 1.14.14.9 | WP_010283577.1 | -
3 4 dihydroxyphenylacetate 2 3 dioxygenase | O2 + 3-4-Dihydroxyphenylacetate => H+ + 2-Hydroxy-5-carboxymethylmuconate-Semialdehyde | cytosol | 1.13.11.15 | - | -
4 carboxy 2 hydroxymuconate 6 semialdehyde dehydrogenase | H2O + NAD+ + 2-Hydroxy-5-carboxymethylmuconate-Semialdehyde => 2 H+ + NADH + 5-Carboxymethyl-2-hydroxymuconate | cytosol | 1.2.1.60 | WP_010280777.1 or WP_010677543.1 | -
4 hydroxyphenylacetate 3 monooxygenase nadh | H+ + NADH + O2 + 4-Hydroxyphenylacetate => H2O + NAD+ + 3-4-Dihydroxyphenylacetate | cytosol | 1.14.14.9 | WP_010283577.1 | -
5 carboxy 2 oxohept 3 enedioate decarboxylation | H+ + 5-Carboxy-2-oxohept-3-enedioate => CO2 + 2-Hydroxyhepta-2-4-dienedioate | cytosol | - | WP_010283438.1 | -
2hh24dd hydratase | H2O + 2-Hydroxyhepta-2-4-dienedioate => 4-Hydroxy-2-ketopimelate | cytosol | - | - | -
4h2kpi Lyase | 4-Hydroxy-2-ketopimelate => Pyruvate + Succinic semialdehyde | cytosol | 4.1.2.52 | - | -

Genes: WP_010283577.1, WP_010280777.1, WP_010677543.1, WP_010283438.1

Subsystem: 4 hydroxyphenylacetate catabolism